GCF_027695885.1 (pascalaldo/bigg_models_data): Threonine and Lysine Metabolism
Organism: an organism or community that the file does not name
15 reactions and 21 genes.
The model file names no subsystems; reactions are grouped by the subsystem or pathway that their identifiers have in BiGG, VMH, KEGG or MetaCyc, so a group may be only a fragment of its pathway.

1. Aspartate kinase, EC 2.7.2.4
   L-Aspartate + ATP <-> 4-Phospho-L-aspartate + ADP  (cytosol)
   Genes: CLOINNGCF_027695885_05720 or CLOINNGCF_027695885_13930 or CLOINNGCF_027695885_18440 or CLOINNGCF_027695885_18720
   Rhea 23776, 23777; KEGG R00480; MetaNetX MNXR96085

2. Aspartate-semialdehyde dehydrogenase, EC 1.2.1.11
   L-Aspartate 4-semialdehyde + NADP+ + Phosphate <-> 4-Phospho-L-aspartate + H+ + NADPH  (cytosol)
   Genes: CLOINNGCF_027695885_05725
   Rhea 24284, 24285; KEGG R02291; MetaNetX MNXR96039

3. L-allo-threonine dehydrogenase, EC 1.1.1.381
   L-Allo-threonine + NADP+ <-> L-2-Amino-3-oxobutanoate + H+ + NADPH  (cytosol)
   Genes: CLOINNGCF_027695885_17090
   Rhea 30055, 30056; KEGG R10851; MetaNetX MNXR96121

4. Homoserine dehydrogenase (NADPH), EC 1.1.1.3
   L-Homoserine + NADP+ <-> L-Aspartate 4-semialdehyde + H+ + NADPH  (cytosol)
   Genes: CLOINNGCF_027695885_05715
   Rhea 15761, 15762; KEGG R01775; MetaNetX MNXR100734

5. Dihydrodipicolinate synthase
   L-Aspartate 4-semialdehyde + Pyruvate -> 2,3-Dihydrodipicolinate + 2 H2O + H+  (cytosol)
   Genes: CLOINNGCF_027695885_03100 or CLOINNGCF_027695885_07595 or CLOINNGCF_027695885_18450
   Rhea 14845, 14846; MetaNetX MNXR125801

6. Dihydrodipicolinate reductase (NADPH), EC 1.3.1.26
   2,3-Dihydrodipicolinate + H+ + NADPH -> NADP+ + 2,3,4,5-Tetrahydrodipicolinate  (cytosol)
   Genes: CLOINNGCF_027695885_18455
   MetaNetX MNXR134418

7. Tetrahydrodipicolinate succinylase, EC 2.3.1.117
   H2O + Succinyl-CoA + 2,3,4,5-Tetrahydrodipicolinate -> CoA + N-Succinyl-2-L-amino-6-oxoheptanedioate  (cytosol)
   Genes: CLOINNGCF_027695885_18460
   Rhea 17325, 17326; KEGG R04365; MetaNetX MNXR104806

8. Succinyldiaminopimelate transaminase, EC 2.6.1.17
   2-Oxoglutarate + N-Succinyl-LL-2,6-diaminoheptanedioate <-> L-Glutamate + N-Succinyl-2-L-amino-6-oxoheptanedioate  (cytosol)
   Genes: CLOINNGCF_027695885_11245 or CLOINNGCF_027695885_17845
   Rhea 11960, 11961; KEGG R04475; MetaNetX MNXR104301

9. Homoserine kinase, EC 2.7.1.39
   ATP + L-Homoserine -> ADP + H+ + O-Phospho-L-homoserine  (cytosol)
   Genes: CLOINNGCF_027695885_05705
   Rhea 13985, 13986; KEGG R01771; MetaNetX MNXR100737

10. Threonine synthase, EC 4.2.3.1
   H2O + O-Phospho-L-homoserine -> Phosphate + L-Threonine  (cytosol)
   Genes: CLOINNGCF_027695885_05710
   Rhea 10840, 10841; KEGG R01466; MetaNetX MNXR104846

11. Threonine aldolase, EC 4.1.2.48, 4.1.2.5
   L-Threonine -> Acetaldehyde + Glycine  (cytosol)
   Genes: CLOINNGCF_027695885_11325
   Rhea 19625, 19626; KEGG R00751; MetaNetX MNXR104833

12. Succinyl-diaminopimelate desuccinylase, EC 3.5.1.18
   H2O + N-Succinyl-LL-2,6-diaminoheptanedioate -> LL-2,6-Diaminoheptanedioate + Succinate  (cytosol)
   Genes: CLOINNGCF_027695885_03155 or CLOINNGCF_027695885_18420
   Rhea 22608, 22609; KEGG R02734; MetaNetX MNXR104300

13. Diaminopimelate epimerase, EC 5.1.1.7
   LL-2,6-Diaminoheptanedioate <-> Meso-2,6-Diaminoheptanedioate  (cytosol)
   Genes: CLOINNGCF_027695885_18445
   Rhea 15393, 15394; KEGG R02735; MetaNetX MNXR97143

14. Diaminopimelate decarboxylase, EC 4.1.1.20
   Meso-2,6-Diaminoheptanedioate + H+ -> CO2 + L-Lysine  (cytosol)
   Genes: CLOINNGCF_027695885_18435
   Rhea 15101, 15102; KEGG R00451; MetaNetX MNXR97141

15. L-allo-Threonine Aldolase
   L-Allo-threonine -> Acetaldehyde + Glycine  (cytosol)

Genes: CLOINNGCF_027695885_05725, CLOINNGCF_027695885_05720, CLOINNGCF_027695885_13930, CLOINNGCF_027695885_18440, CLOINNGCF_027695885_18720, CLOINNGCF_027695885_17090, CLOINNGCF_027695885_18435, CLOINNGCF_027695885_18445, CLOINNGCF_027695885_18455, CLOINNGCF_027695885_03100, CLOINNGCF_027695885_07595, CLOINNGCF_027695885_18450, CLOINNGCF_027695885_05715, CLOINNGCF_027695885_05705, CLOINNGCF_027695885_03155, CLOINNGCF_027695885_18420, CLOINNGCF_027695885_11245, CLOINNGCF_027695885_17845, CLOINNGCF_027695885_18460, CLOINNGCF_027695885_11325, CLOINNGCF_027695885_05710